autoinducer AI-2 biosynthesis II (Vibrio) in an organism or community that the file does not name
Subsystem of GCA_030284685.1 (dienerlab/2026_strain_course), a genome-scale metabolic model of an organism or community that the file does not name. It holds 6 reactions and 2 genes.

reaction | equation | compartment | EC | gene rule | PMID
rxn00143_c0: S-Adenosyl-L-homocysteine homocysteinylribohydrolase | H2O + S-Adenosyl-homocysteine <=> Adenine + S-Ribosylhomocysteine | cytosol | 3.2.2.9 | JASUZV010000008_1_36 | -
rxn01021_c0: Methylthioadenosine methylthioribohydrolase | H2O + 5-Methylthioadenosine <=> Adenine + 5-Methylthio-D-ribose | cytosol | 3.2.2.9 | JASUZV010000008_1_36 | -
rxn08013_c0: 5'-deoxyadenosine nuclosidase | H2O + 5'-Deoxyadenosine <=> Adenine + 5'-deoxyribose | cytosol | 3.2.2.9 | JASUZV010000008_1_36 | -
rxn13649_c0: 5'-deoxyadenosine nuclosidase | H2O + 5'-Deoxyadenosine <=> Adenine + 5-Deoxy-D-ribose | cytosol | 3.2.2.9 | JASUZV010000008_1_36 | -
rxn00955_c0: S-(5-deoxy-D-ribos-5-yl)-L-homocysteine homocysteine-lyase | H2O + S-Ribosylhomocysteine <=> Homocysteine + D-Ribose | cytosol | 4.4.1.21 | JASUZV010000016_1_22 | -
rxn05958_c0: S-ribosylhomocysteine lyase | S-Ribosylhomocysteine <=> Homocysteine + 4-5-dihydroxy-2-3-pentanedione | cytosol | 4.4.1.21 | JASUZV010000016_1_22 | -